Galactose metabolism in Salmonella enterica subsp enterica serovar Agona str 61 O 08
Subsystem of AGORA2 Salmonella enterica subsp enterica serovar Agona str 61 O 08, a genome-scale metabolic model of Salmonella enterica subsp enterica serovar Agona str 61 O 08, version 2.01. It holds 10 reactions and 21 genes.

1. 2-dehydro-3-deoxy-6-phosphogalactonate aldolase (DDPGALA), EC 4.1.2.21
   2-Dehydro-3-deoxy-D-galactonate 6-phosphate ⇌ Glyceraldehyde 3-phosphate + Pyruvate  (cytosol)
   Genes: SA61_RS23555

2. galactose-6-phosphate isomerase (GAL6PI), EC 5.3.1.26
   6-Phospho-D-galactose ⇌ D-Tagatose 6-phosphate  (cytosol)
   Genes: SA61_RS17905 or WP_000151705.1

3. Galactitol-1-phosphate dehydrogenase (GLTPD), EC 1.1.1.251
   Galactitol 1-phosphate + NAD+ ⇌ H+ + NADH + D-Tagatose 6-phosphate  (cytosol)
   Genes: (SA61_RS13490 or WP_000844173.1 or SA61_RS14600 or SA61_RS13480 or WP_000866539.1 or WP_000869376.1) or (WP_000866539.1 or WP_000869376.1 or SA61_RS13490 or WP_000844173.1 or SA61_RS13480 or SA61_RS14600)

4. Galactokinase (GALK), EC 2.7.1.6
   ATP + D-Galactose → ADP + D-galactopyranose 1-phosphate + H+  (cytosol)
   Genes: WP_001049357.1 or SA61_RS27715

5. Galactose-1-Phosphate Uridylyltransferase (GALT), EC 2.7.7.10, 2.7.7.64
   D-galactopyranose 1-phosphate + H+ + UTP ⇌ Diphosphate + UDP-D-galactose(2-)  (cytosol)
   Genes: WP_000187473.1 or SA61_RS27710

6. UDPglucose 4-Epimerase (UDPG4E), EC 5.1.3.2
   UDPglucose ⇌ UDP-D-galactose(2-)  (cytosol)
   Genes: SA61_RS27705 or SA61_RS21930 or WP_001265467.1

7. UDPglucose-Hexose-1-Phosphate Uridylyltransferase (UGLT), EC 2.7.7.12
   D-galactopyranose 1-phosphate + UDPglucose ⇌ D-Glucose 1-phosphate + UDP-D-galactose(2-)  (cytosol)

8. UTP-Glucose-1-Phosphate Uridylyltransferase (GALU), EC 2.7.7.9
   D-Glucose 1-phosphate + H+ + UTP ⇌ Diphosphate + UDPglucose  (cytosol)
   Genes: WP_000729450.1 or WP_000981469.1 or SA61_RS16490 or SA61_RS21975

9. galactitol-1-phosphate:NAD+ oxidoreductase (GTLPOR)
   Galactitol 1-phosphate + NAD+ ⇌ L-Tagatose 6-phosphate + NADH  (cytosol)
   Genes: SA61_RS14600 or SA61_RS13480 or SA61_RS13490 or WP_000844173.1 or WP_000869376.1 or WP_000866539.1

10. 1,4-Lactone hydroxyacylhydrolase (LHAH)
   1,4-Lactone + H2O ⇌ 4-Hydroxyacid + H+  (cytosol)
   Genes: WP_000560527.1